One subsystem of AGORA 1.03 Parabacteroides johnsonii DSM 18315, a genome-scale metabolic model of Parabacteroides johnsonii DSM 18315: 10 reactions and 13 genes.

- D-Glutamate ⇌ L-glutamate(1-) in the cytosol. glutamate racemase (EC 5.1.1.3), encoded by 537006.5.peg.3374.
- ATP + L-glutamate(1-) + Ammonium → ADP + L-glutamine + H+ + phosphate in the cytosol. Glutamine Synthetase (EC 6.3.1.2), encoded by 537006.5.peg.1263 or 537006.5.peg.1991 or 537006.5.peg.2651 or 537006.5.peg.3304.
- L-glutamine + H2O → L-glutamate(1-) + Ammonium in the cytosol. glutaminase (EC 1.4.1.13, 1.4.7.1, 3.5.1.2), encoded by 537006.5.peg.464.
- L-glutamate(1-) + H+ → 4-Aminobutanoate + CO2 in the cytosol. Glutamate Decarboxylase (EC 4.1.1.15), encoded by 537006.5.peg.465.
- L-glutamate(1-) + H2O + NAD+ → 2-Oxoglutarate + H+ + NADH + Ammonium in the cytosol. glutamate dehydrogenase (NAD) (EC 1.4.1.2, 1.4.1.3, 1.4.1.4), encoded by 537006.5.peg.2675 or 537006.5.peg.2685.
- L-glutamate(1-) + H2O + NADP+ ⇌ 2-Oxoglutarate + H+ + NADPH + Ammonium in the cytosol. glutamate dehydrogenase (NADP) (EC 1.4.1.13, 1.4.1.3, 1.4.1.4), encoded by 537006.5.peg.2675 or 537006.5.peg.2685.
- 2 L-glutamate(1-) + NADP+ ⇌ 2-Oxoglutarate + L-glutamine + H+ + NADPH in the cytosol. L-Glutamate:NADP+ oxidoreductase (transaminating), encoded by 537006.5.peg.2000 and 537006.5.peg.2001 and 537006.5.peg.2002.
- 2-Oxoglutarate + L-glutamine + H+ + NADPH → 2 L-glutamate(1-) + NADP+ in the cytosol. glutamate synthase (NADPH) (EC 1.4.1.13), encoded by 537006.5.peg.2000 and 537006.5.peg.2001 and 537006.5.peg.2002.
- 1-Pyrroline-5-carboxylate + 2 H2O + NAD+ → L-glutamate(1-) + H+ + NADH in the cytosol. 1-pyrroline-5-carboxylate dehydrogenase (EC 1.2.1.88, 1.5.1.12), encoded by 537006.5.peg.3230.
- L-Glutamate 5-semialdehyde + H2O + NAD+ → L-glutamate(1-) + 2 H+ + NADH in the cytosol. 1-pyrroline-5-carboxylate dehydrogenase (EC 1.2.1.88, 1.5.1.12), encoded by 537006.5.peg.3230.

Genes: 537006.5.peg.1263, 537006.5.peg.1991, 537006.5.peg.2651, 537006.5.peg.3304, 537006.5.peg.465, 537006.5.peg.2675, 537006.5.peg.2685, 537006.5.peg.464, 537006.5.peg.2000, 537006.5.peg.2001, 537006.5.peg.2002, 537006.5.peg.3374, 537006.5.peg.3230

Subsystem: Glutamate metabolism